AGORA 1.03 Clostridium citroniae WAL-17108: Cholesterol metabolism
Organism: Clostridium citroniae WAL-17108
5 reactions and 5 genes.

1. Dimethylallyltranstransferase (DMATT), EC 2.5.1.1
   Dimethylallyl diphosphate + Isopentenyl diphosphate -> Geranyl diphosphate + Diphosphate  (cytosol)
   Genes: g.27477.CDS.1599 and g.27477.CDS.1599 and unknown gene and g.27477.CDS.1599

2. Geranyltranstransferase (GRTT), EC 2.5.1.10
   Geranyl diphosphate + Isopentenyl diphosphate -> Farnesyl diphosphate + Diphosphate  (cytosol)
   Genes: (g.27477.CDS.1599 and g.27477.CDS.1599 and g.27477.CDS.1599 and unknown gene) or g.27477.CDS.1599

3. Farnesyltranstransferase (FRTT), EC 2.5.1.29
   Farnesyl diphosphate + Isopentenyl diphosphate -> 2-trans,6-trans,10-trans-geranylgeranyl diphosphate(3-) + Diphosphate  (cytosol)
   Genes: g.27477.CDS.1599 or g.27477.CDS.5307

4. Farnesyltranstransferase (Trans, Trans, Cis-Geranylgeranyl Diphosphate-Generating) (FT), EC 2.5.1.-
   Farnesyl diphosphate + Isopentenyl diphosphate -> Diphosphate + trans,trans,cis-Geranylgeranyl diphosphate  (cytosol)
   Genes: g.27477.CDS.245 or g.27477.CDS.5751

5. (S)-2,3-epoxysqualene synthase (SSQEPXS)
   lanosterol -> (S)-2,3-epoxysqualene  (cytosol)
   Genes: g.27477.CDS.5049

Genes: g.27477.CDS.1599, g.27477.CDS.5307, g.27477.CDS.245, g.27477.CDS.5751, g.27477.CDS.5049